AGORA2 Klebsiella pneumoniae subsp pneumoniae KPNIH7: Pyruvate metabolism
Organism: Klebsiella pneumoniae subsp pneumoniae KPNIH7
38 reactions and 90 genes.
Reactions are grouped by the subsystem they have in other AGORA2 strains.

- H2O + S-(2-Hydroxyacyl)glutathione <=> 2-Hydroxy carboxylate + Reduced glutathione in the cytoplasm. S-(2-Hydroxyacyl)glutathione hydrolase, encoded by WP_002916589.1.
- Reduced glutathione + methylglyoxal => (R)-S-lactoylglutathionate(1-) in the cytoplasm. Lactoylglutathione Lyase (EC 4.4.1.5), encoded by WP_002907764.1 or KPNIH7_RS21020. Rhea 19072; KEGG R02530; MetaNetX MNXR100355.
- H2O + (R)-S-lactoylglutathionate(1-) => Reduced glutathione + H+ + D-lactate in the cytoplasm. Hydroxyacylglutathione Hydrolase (EC 3.1.2.6), encoded by WP_004152035.1 or KPNIH7_RS26010 or WP_002916589.1. Rhea 25248; KEGG R01736; MetaNetX MNXR100353.
- 2 Ferricytochrome c + D-lactate => 2 Ferrocytochrome C + 2 H+ + Pyruvate in the cytoplasm. D-Lactate dehydrogenase irreversible (EC 1.1.2.4, 1.1.2.5), encoded by KPNIH7_RS22100 or WP_002912827.1 or KPNIH7_RS19765. MetaNetX MNXR68632.
- 2-Oxobutanoate + H+ + Pyruvate => (S)-2-Aceto-2-hydroxybutanoate + CO2 in the cytoplasm. 2-aceto-2-hydroxybutanoate synthase (EC 2.2.1.6), encoded by WP_002915043.1 or WP_004151180.1. MetaNetX MNXR76182.
- Acetylenedicarboxylate + H2O + H+ <=> CO2 + Pyruvate in the cytoplasm. acetylenedicarboxylate carboxy-lyase (pyruvate-forming), encoded by WP_002915869.1.
- Propanal + Pyruvate <=> 4-Hydroxy-2-oxohexanoate in the cytoplasm. 4-hydroxy-2-oxohexanoate pyruvate-lyase (propanal-forming), encoded by WP_004151836.1 or KPNIH7_RS14185.
- D-lactate + NAD+ <=> H+ + NADH + Pyruvate in the cytoplasm. D-Lactate Dehydrogenase (EC 1.1.1.28), encoded by KPNIH7_RS19765 or KPNIH7_RS22100 or WP_002912827.1 or WP_002912827.1 or KPNIH7_RS22100 or KPNIH7_RS19765. Rhea 16372; KEGG R00704; MetaNetX MNXR101037.
- CoA + Pyruvate => Acetyl-CoA + Formate in the cytoplasm. pyruvate formate lyase (EC 2.3.1.54), encoded by KPNIH7_RS11520 or KPNIH7_RS13135 or KPNIH7_RS16685 or KPNIH7_RS07535 or KPNIH7_RS13130 or KPNIH7_RS11515. MetaNetX MNXR4175.
- Acetaldehyde + CoA + NAD+ <=> Acetyl-CoA + H+ + NADH in the cytoplasm. acetaldehyde dehydrogenase (acetylating) (EC 1.2.1.10), encoded by WP_002908597.1 or KPNIH7_RS07295 or KPNIH7_RS14600. MetaNetX MNXR353.
- Acetyl-CoA + Carboxybiotin-carboxyl-carrier protein => Holocarboxylase (biotin covalent bound to Lys residue of apoC) + Malonyl-CoA in the cytoplasm. Acetyl-CoA:carbon-dioxide ligase (ADP-forming) (EC 6.4.1.2), encoded by KPNIH7_RS22765 and KPNIH7_RS08220. MetaNetX MNXR48676.
- Acetyl-CoA + CO2 + Reduced ferredoxin <=> CoA + Oxidized ferredoxin + H+ + Pyruvate in the cytoplasm. Pyruvate-flavodoxin oxidoreductase (EC 1.2.7.-) (EC 1.2.7.1), encoded by KPNIH7_RS19750. MetaNetX MNXR84837.
- H2O + Pyruvate + Ubiquinone-8 => Acetate + CO2 + Ubiquinol-8 in the cytoplasm. pyruvate oxidase (EC 1.2.2.2), encoded by KPNIH7_RS13000. MetaNetX MNXR55841.
- Acetate + ATP <=> Acetyl phosphate + ADP in the cytoplasm. acetate kinase (EC 2.7.2.1), encoded by KPNIH7_RS22670 or KPNIH7_RS16690 or WP_002913195.1 or WP_002915859.1 or KPNIH7_RS16690. MetaNetX MNXR390.
- Acetyl phosphate + H2O => Acetate + H+ + phosphate in the cytoplasm. acylphosphatase (2) (EC 3.6.1.7), encoded by KPNIH7_RS06595. MetaNetX MNXR461.
- Acetyl-CoA + phosphate <=> Acetyl phosphate + CoA in the cytoplasm. phosphotransacetylase (EC 2.3.1.8), encoded by WP_002913196.1 or WP_002913722.1 or KPNIH7_RS22675. MetaNetX MNXR4502.
- H+ + Pyruvate => Acetaldehyde + CO2 in the cytoplasm. pyruvate decarboxylase (EC 4.1.1.1), encoded by KPNIH7_RS22935 or KPNIH7_RS22935. MetaNetX MNXR4550.
- H+ + O2 + phosphate + Pyruvate => Acetyl phosphate + CO2 + Hydrogen peroxide in the cytoplasm. pyruvate oxidase (EC 1.2.3.3), encoded by WP_002896406.1. MetaNetX MNXR4372.
- Formate + H+ => CO2 + Hydrogen in the cytoplasm. Formate-hydrogen lyase (EC 1.2.1.2, 1.12.1.2), no gene assigned. MetaNetX MNXR68996.
- D-lactate + Ubiquinone-8 => Pyruvate + Ubiquinol-8 in the cytoplasm. D-lactate dehydrogenase (EC 1.1.2.4), encoded by KPNIH7_RS22100 or WP_002912827.1 or KPNIH7_RS19765. MetaNetX MNXR69308.
- (3S)-citramalyl-CoA(5-) <=> H2O + itaconyl-CoA(5-) in the cytoplasm. L-Citramalyl-CoA hydro-lyase, encoded by KPNIH7_RS10040.
- Aminoacetaldehyde + H2O + NAD+ <=> Glycine + 2 H+ + NADH in the cytoplasm. aldehyde dehydrogenase (aminoacetaldehyde, nad[c]) (EC 1.2.1.3), encoded by WP_004151035.1 or WP_004151779.1 or WP_004151810.1 or WP_004150814.1 or WP_004152003.1 or WP_004151568.1 or WP_002901243.1 or KPNIH7_RS25475 or WP_002915818.1 or KPNIH7_RS05260 or KPNIH7_RS19205. MetaNetX MNXR27865.
- (R)-Acetoin + NAD+ => Diacetyl + H+ + NADH in the cytoplasm. acetoin dehydrogenase (EC 1.1.1.5), encoded by KPNIH7_RS20685. MetaNetX MNXR15024.
- (R)-Acetoin <=> (S)-Acetoin in the cytoplasm. (R)-Acetoin racemase, encoded by KPNIH7_RS09260 or WP_002920259.1 or KPNIH7_RS17670 or KPNIH7_RS13555.
- CO2 + NADH + Succinyl-CoA => 2-Oxoglutarate + CoA + NAD+ in the cytoplasm. 2-Oxogluterate synthase (EC 1.2.4.2, 1.8.1.4, 2.3.1.61), encoded by KPNIH7_RS16460 or KPNIH7_RS16465 or WP_004151782.1. MetaNetX MNXR595.
- D-Glyceraldehyde + H+ + NADH <=> Glycerol + NAD+ in the cytoplasm. alcohol dehydrogenase (glycerol) (EC 1.1.1.1), encoded by WP_004151164.1 or KPNIH7_RS06890 or KPNIH7_RS0128010 or WP_004151427.1 or KPNIH7_RS04215 or KPNIH7_RS13935 or WP_002904422.1 or WP_004151585.1 or WP_002901714.1 or WP_002886990.1 or KPNIH7_RS14600 or KPNIH7_RS18235 or KPNIH7_RS21695 or WP_002901258.1. MetaNetX MNXR68334.
- H+ + NADH + Propanal <=> NAD+ + 1-Propanol in the cytoplasm. alcohol dehydrogenase Propanal, encoded by KPNIH7_RS23470 or WP_004150927.1.
- glycerone + Phosphoenolpyruvate => Dihydroxyacetone phosphate + Pyruvate in the cytoplasm. Dihydroxyacetone phosphotransferase (EC 2.7.1.121), encoded by KPNIH7_RS23505 or KPNIH7_RS23505 or KPNIH7_RS23505 or KPNIH7_RS23500 or KPNIH7_RS23505 or KPNIH7_RS23495. MetaNetX MNXR1539.
- Dihydroxyacetone phosphate => methylglyoxal + phosphate in the cytoplasm. Methylglyoxal Synthase (EC 4.2.3.3), encoded by WP_002898432.1 or KPNIH7_RS06625. Rhea 17940; KEGG R01016; MetaNetX MNXR101551.
- enol-Oxaloacetate <=> Acetylenedicarboxylate + H2O in the cytoplasm. 2-Hydroxyethylenedicarboxylate hydro-lyase, encoded by WP_002915869.1.
- H2O + (S)-lactaldehyde + NAD+ => 2 H+ + L-lactate + NADH in the cytoplasm. Lactaldehyde Dehydrogenase (EC 1.2.1.22), encoded by KPNIH7_RS09495 or KPNIH7_RS19980. Rhea 14280; KEGG R01446; MetaNetX MNXR101018.
- L-lactate => Acetaldehyde + Formate in the cytoplasm. S lactate acetaldehyde lyase formate forming, encoded by KPNIH7_RS13545 or KPNIH7_RS15605.
- 2 Ferricytochrome c + L-lactate => 2 Ferrocytochrome C + 2 H+ + Pyruvate in the cytoplasm. L-Lactate dehydrogenase, irreversible, encoded by KPNIH7_RS06225 or KPNIH7_RS13915 or WP_002904491.1 or KPNIH7_RS14325.
- L-lactate + Ubiquinone-8 => Pyruvate + Ubiquinol-8 in the cytoplasm. L-Lactate dehydrogenase (ubiquinone) (EC 1.1.2.3), encoded by KPNIH7_RS13915 or KPNIH7_RS06225 or KPNIH7_RS14325 or WP_002904491.1. MetaNetX MNXR55668.
- L-lactate + Menaquinone 8 => Menaquinol 8 + Pyruvate in the cytoplasm. L-Lactate dehydrogenase (menaquinone) (EC 1.1.2.3), encoded by WP_002904491.1 or KPNIH7_RS14325 or KPNIH7_RS06225 or KPNIH7_RS13915. MetaNetX MNXR69304.
- glycolaldehyde + H+ + NADH <=> 1,2-Ethanediol + NAD+ in the cytoplasm. Lactaldehyde reductase (glycolaldehyde), encoded by KPNIH7_RS24670 or WP_004151075.1 or WP_002882871.1. MetaNetX MNXR14888.
- L-malate + NADP+ => CO2 + NADPH + Pyruvate in the cytoplasm. Malic Enzyme (NADP) (EC 1.1.1.40), encoded by KPNIH7_RS07255. Rhea 18256; KEGG R00216; MetaNetX MNXR101443.
- CO2 + H2O + Phosphoenolpyruvate => H+ + Oxaloacetate + phosphate in the cytoplasm. phosphoenolpyruvate carboxylase (EC 4.1.1.31), encoded by WP_004151857.1 or KPNIH7_RS09690.

Genes: WP_002916589.1, KPNIH7_RS10040, WP_004151035.1, WP_004151779.1, WP_004151810.1, WP_004150814.1, WP_004152003.1, WP_004151568.1, WP_002901243.1, KPNIH7_RS25475, WP_002915818.1, KPNIH7_RS05260, KPNIH7_RS19205, WP_002908597.1, KPNIH7_RS07295, KPNIH7_RS14600, KPNIH7_RS22765, KPNIH7_RS08220, WP_002915043.1, WP_004151180.1, KPNIH7_RS22670, KPNIH7_RS16690, WP_002913195.1, WP_002915859.1, KPNIH7_RS20685, WP_002915869.1, KPNIH7_RS09260, WP_002920259.1, KPNIH7_RS17670, KPNIH7_RS13555, KPNIH7_RS06595, KPNIH7_RS16460, KPNIH7_RS16465, WP_004151782.1, WP_004151164.1, KPNIH7_RS06890, KPNIH7_RS0128010, WP_004151427.1, KPNIH7_RS04215, KPNIH7_RS13935, WP_002904422.1, WP_004151585.1, WP_002901714.1, WP_002886990.1, KPNIH7_RS18235, KPNIH7_RS21695, WP_002901258.1, KPNIH7_RS23470, WP_004150927.1, KPNIH7_RS23505, KPNIH7_RS23500, KPNIH7_RS23495, KPNIH7_RS22100, WP_002912827.1, KPNIH7_RS19765, WP_004152035.1, KPNIH7_RS26010, WP_004151836.1, KPNIH7_RS14185, KPNIH7_RS13545, KPNIH7_RS15605, KPNIH7_RS09495, KPNIH7_RS19980, KPNIH7_RS24670, WP_004151075.1, WP_002882871.1, WP_002907764.1, KPNIH7_RS21020, KPNIH7_RS06225, KPNIH7_RS13915, WP_002904491.1, KPNIH7_RS14325, KPNIH7_RS07255, WP_002898432.1, KPNIH7_RS06625, KPNIH7_RS11520, KPNIH7_RS13135, KPNIH7_RS16685, KPNIH7_RS07535, KPNIH7_RS13130, KPNIH7_RS11515, KPNIH7_RS19750, KPNIH7_RS13000, WP_004151857.1, KPNIH7_RS09690, WP_002913196.1, WP_002913722.1, KPNIH7_RS22675, KPNIH7_RS22935, WP_002896406.1